Limosilactobacillus_ingluviei_MAG_02__testmultiplegenomes.RAST.fbamodel (TheMEMOLab/SalmonMicrobialGenomeAtlas_SMGA): Vitamin B6 metabolism
Organism: Limosilactobacillus ingluviei
6 reactions and 4 genes.
The model file names no subsystems; reactions are grouped by the subsystem or pathway that their identifiers have in BiGG, VMH, KEGG or MetaCyc, so a group may be only a fragment of its pathway.

reaction | equation | compartment | EC | gene rule | PMID
Pyridoxamine-5'-phosphate:oxygen oxidoreductase (deaminating) | H2O + O2 + Pyridoxamine phosphate → NH3 + Pyridoxal phosphate + H2O2 | cytosol_0 | 1.4.3.5 | Limosilactobacillus_ingluviei_MAG_02__testmultiplegenomes.RAST.CDS.235 | -
pyridoxal-5'-phosphate phosphohydrolase | H2O + Pyridoxal phosphate → Phosphate + Pyridoxal | cytosol_0 | 3.1.3.74 | Limosilactobacillus_ingluviei_MAG_02__testmultiplegenomes.RAST.CDS.28 | -
O-Phospho-4-hydroxy-L-threonine phospho-lyase (adding water) | H2O + 4-(Phosphonooxy)-threonine → Phosphate + 4-Hydroxy-L-threonine | cytosol_0 | 4.2.3.1 | Limosilactobacillus_ingluviei_MAG_02__testmultiplegenomes.RAST.CDS.104 | -
Pyridoxine 5-phosphate:oxygen oxidoreductase (deaminating) | O2 + Pyridoxine phosphate → Pyridoxal phosphate + H2O2 | cytosol_0 | 1.4.3.5 | Limosilactobacillus_ingluviei_MAG_02__testmultiplegenomes.RAST.CDS.235 | -
O-Phospho-4-hydroxy-L-threonine:2-oxoglutarate aminotransferase | 2-Oxoglutarate + 4-(Phosphonooxy)-threonine ⇌ L-Glutamate + 2-Oxo-3-hydroxy-4-phosphobutanoate | cytosol_0 | 2.6.1.52 | Limosilactobacillus_ingluviei_MAG_02__testmultiplegenomes.RAST.CDS.701 | -
Pyridoxal 5 phosphate synthase | Glyceraldehyde3-phosphate + D-Ribulose5-phosphate + L-Glutamine → 3 H2O + L-Glutamate + Pyridoxal phosphate + Phosphate + H+ | cytosol_0 | - | unknown gene | -

Genes: Limosilactobacillus_ingluviei_MAG_02__testmultiplegenomes.RAST.CDS.235, Limosilactobacillus_ingluviei_MAG_02__testmultiplegenomes.RAST.CDS.28, Limosilactobacillus_ingluviei_MAG_02__testmultiplegenomes.RAST.CDS.104, Limosilactobacillus_ingluviei_MAG_02__testmultiplegenomes.RAST.CDS.701